One subsystem of SRR9275238.asm1 (Gibbons-Lab/2021_microbiome_course_data), a genome-scale metabolic model of an organism or community that the file does not name: 21 reactions and 16 genes.
The model file names no subsystems; reactions are grouped by the subsystem or pathway that their identifiers have in BiGG, VMH, KEGG or MetaCyc, so a group may be only a fragment of its pathway.

- (S)-3-Hydroxyisobutyryl-CoA + H2O → 3-Hydroxy-2-methylpropanoate + CoA + H+ in the cytosol. 3-hydroxyisobutyryl-CoA hydrolase (EC 3.1.2.4), no gene assigned. MetaNetX MNXR137943.
- 2 Isobutyryl-CoA + O2 → 2 2-Methylprop-2-enoyl-CoA + 2 H2O in the cytosol. Acyl CoA dehydrogenase  isobutyryl CoA (EC 1.3.99.2), no gene assigned. MetaNetX MNXR95362.
- (R)-2,3-Dihydroxy-3-methylbutanoate → 3-Methyl-2-oxobutanoate + H2O in the cytosol. Dihydroxy-acid dehydratase (2,3-dihydroxy-3-methylbutanoate) (EC 4.2.1.9), encoded by k141_46_4. Rhea 24809, 24810; KEGG R04441; MetaNetX MNXR97358.
- 3-Methyl-2-oxobutanoate + Acetyl-CoA + H2O → 3-Carboxy-3-hydroxy-4-methylpentanoate + CoA + H+ in the cytosol. 2-isopropylmalate synthase (EC 2.3.3.13), encoded by k141_50_16. Rhea 21524, 21525; KEGG R01213; MetaNetX MNXR100879.
- 2-Isopropylmaleate + H2O ⇌ 3-Carboxy-3-hydroxy-4-methylpentanoate in the cytosol. 2-isopropylmalate hydratase (EC 4.2.1.33), encoded by k141_6_25 or k141_6_26 or (k141_6_25 and k141_6_26). Rhea 16293, 16294; KEGG R03968; MetaNetX MNXR100826.
- 2-Oxoglutarate + L-Valine ⇌ 3-Methyl-2-oxobutanoate + L-Glutamate in the cytosol. Valine transaminase (EC 2.6.1.42, 2.6.1.6), encoded by k141_53_2. Rhea 24813, 24814; KEGG R01214; MetaNetX MNXR96230.
- 3-Methyl-2-oxobutanoate + L-Alanine ⇌ Pyruvate + L-Valine in the cytosol. Valine-pyruvate aminotransferase (EC 2.6.1.66), encoded by k141_43_48 or k141_9_5. Rhea 22912, 22913; KEGG R01215; MetaNetX MNXR105217.
- 2-Oxobutanoate + H+ + Pyruvate → (S)-2-Aceto-2-hydroxybutanoate + CO2 in the cytosol. 2-aceto-2-hydroxybutanoate synthase (EC 2.2.1.6), encoded by k141_0_185 or k141_0_186 or (k141_0_185 and k141_0_186). Rhea 27654, 27655; KEGG R08648; MetaNetX MNXR95260.
- (S)-2-Aceto-2-hydroxybutanoate + H+ + NADPH ⇌ (R)-2,3-Dihydroxy-3-methylpentanoate + NADP+ in the cytosol. Ketol-acid reductoisomerase (2-Acetolactate) (EC 1.1.1.86), encoded by k141_50_59 or k141_50_60. Rhea 13493, 13494; MetaNetX MNXR100902.
- (R)-2,3-Dihydroxy-3-methylpentanoate → (S)-3-Methyl-2-oxopentanoate + H2O in the cytosol. Dihydroxy-acid dehydratase (2,3-dihydroxy-3-methylpentanoate) (EC 4.2.1.9), encoded by k141_46_4. Rhea 27694, 27695; KEGG R05070; MetaNetX MNXR97359.
- 2-Oxoglutarate + L-Isoleucine ⇌ (S)-3-Methyl-2-oxopentanoate + L-Glutamate in the cytosol. Isoleucine transaminase (EC 2.6.1.42), encoded by k141_53_2. Rhea 24801, 24802; KEGG R02199; MetaNetX MNXR96228.
- 2-Oxoglutarate + L-Leucine ⇌ 4-Methyl-2-oxopentanoate + L-Glutamate in the cytosol. Leucine transaminase (EC 2.6.1.42, 2.6.1.6, 2.6.1.67), encoded by k141_53_2. Rhea 18321, 18322; KEGG R01090; MetaNetX MNXR96229.
- H+ + 2 Pyruvate → (S)-2-Acetolactate + CO2 in the cytosol. Acetolactate synthase (EC 2.2.1.6), encoded by k141_0_185 or k141_0_186 or (k141_0_185 and k141_0_186). Rhea 25249, 25250; KEGG R00226; MetaNetX MNXR95271.
- (R)-2,3-Dihydroxy-3-methylbutanoate + NADP+ ⇌ (S)-2-Acetolactate + H+ + NADPH in the cytosol. Ketol-acid reductoisomerase (2,3-dihydroxy-3-methylbutanoate) (EC 1.1.1.383, 1.1.1.86), encoded by k141_50_59 or k141_50_60. Rhea 22068, 22069; KEGG R04439; MetaNetX MNXR97523.
- 2 methylbutyraldehyde + NADH ⇌ H+ + Isobutanol + NAD+ in the cytosol. IBHH, encoded by k141_44_98 or k141_5_1.
- 3-Carboxy-2-hydroxy-4-methylpentanoate + NAD+ → 3-Carboxy-4-methyl-2-oxopentanoate + H+ + NADH in the cytosol. 3-isopropylmalate dehydrogenase (EC 1.1.1.85), encoded by k141_45_44. Rhea 10892, 10893; KEGG R04426; MetaNetX MNXR100878.
- 3-Carboxy-4-methyl-2-oxopentanoate + H+ → 4-Methyl-2-oxopentanoate + CO2 in the cytosol. 2-Oxo-4-methyl-3-carboxypentanoate decarboxylation (EC 1.1.1.85), encoded by k141_45_44 (can also be spontaneous). Rhea 25078, 25079; KEGG R01652; MetaNetX MNXR102180.
- 3-Carboxy-2-hydroxy-4-methylpentanoate ⇌ 2-Isopropylmaleate + H2O in the cytosol. 3-isopropylmalate dehydratase (EC 4.2.1.33), encoded by k141_6_25 or k141_6_26 or (k141_6_25 and k141_6_26). Rhea 10676, 10677; KEGG R04001; MetaNetX MNXR100827.
- 2-Methyl-3-oxopropanoate + CoA + NAD+ → CO2 + NADH + Propanoyl-CoA in the cytosol. Methylmalonate semialdehyde dehydrogenase (EC 1.2.1.27), no gene assigned. KEGG R00922; MetaNetX MNXR101662.
- L-Threonine → 2-Oxobutanoate + Ammonium in the cytosol. L-threonine deaminase (EC 4.3.1.19), encoded by k141_0_185 or k141_0_186 or k141_13_2 or k141_37_23. Rhea 22108, 22109; KEGG R00996; MetaNetX MNXR104714.
- 2-Oxobutanoate + Hydroxy ethyl Thiamin diphosphate → (S)-2-Aceto-2-hydroxybutanoate + Thiamine diphosphate in the cytosol. Isoleucine biosynthesi step i, encoded by k141_0_186 or (k141_0_185 and k141_0_186). MetaNetX MNXR105294.

Subsystem: Valine, leucine, and isoleucine metabolism